One subsystem of LPL_RA3 (Devlin-Moyer/macaw), a genome-scale metabolic model of Lactiplantibacillus plantarum WCFS1: 3 reactions and 1 gene.

- NAD+ + 4-Methylbenzyl alcohol <=> NADH + H+ + p-Tolualdehyde in the system. 4-Methylbenzyl alcohol:NAD+ oxidoreductase (EC 1.1.1.90), encoded by lp_3054.
- NAD+ + 3-Methylbenzyl alcohol <=> NADH + H+ + 3-Methylbenzaldehyde in the system. Benzyl alcohol dehydrogenase (EC 1.1.1.90), encoded by lp_3054.
- NAD+ + 2-Methylbenzyl alcohol <=> NADH + H+ + 2-Methylbenzaldehyde in the system. rxn03650 (EC 1.1.1.90), encoded by lp_3054.

Subsystem: Xylene degradation